Citric acid cycle in Clostridium beijerinckii NCIMB 8052
Subsystem of AGORA 1.03 Clostridium beijerinckii NCIMB 8052, a genome-scale metabolic model of Clostridium beijerinckii NCIMB 8052. It holds 16 reactions and 14 genes.

- Citrate <-> Isocitrate in the cytosol. Aconitase (EC 4.2.1.3), encoded by 290402.34.peg.70.
- cis-Aconitate + Water <-> Isocitrate in the cytosol. aconitase (half-reaction B, Isocitrate hydro-lyase) (EC 4.2.1.3), encoded by unknown gene and g.689.peg.4858.
- Isocitrate + Nicotinamide adenine dinucleotide phosphate -> 2-Oxoglutarate + carbon dioxide + Nicotinamide adenine dinucleotide phosphate - reduced in the cytosol. Isocitrate Dehydrogenase (NADP), encoded by 290402.34.peg.4119.
- carbon dioxide + Reduced ferredoxin + Succinyl-CoA <-> 2-Oxoglutarate + Coenzyme A + Oxidized ferredoxin + proton in the cytosol. 2-oxoglutarate synthase (rev), encoded by 290402.34.peg.3571 or 290402.34.peg.3961 or 290402.34.peg.3962.
- Citrate <-> cis-Aconitate + Water in the cytosol. aconitase (half-reaction A, Citrate hydro-lyase) (EC 4.2.1.3), encoded by unknown gene and g.689.peg.4858.
- Citrate + Coenzyme A + proton <-> Acetyl-CoA + Water + Oxaloacetate in the cytosol. Oxaloacetate synthase, reversible, encoded by g.689.peg.1274.
- (S)-malate(2-) + Nicotinamide adenine dinucleotide <-> proton + Nicotinamide adenine dinucleotide - reduced + Oxaloacetate in the cytosol. Malate Dehydrogenase (EC 1.1.1.299, 1.1.1.37), no gene assigned.
- ITP(3-) + Oxaloacetate -> carbon dioxide + IDP(3-) + Phosphoenolpyruvate in the cytosol. ITP oxaloacetate carboxy lyase adding ITP phosphoenolpyruvate forming, irreversible, encoded by g.689.peg.391.
- ATP + Oxaloacetate <-> ADP + carbon dioxide + Phosphoenolpyruvate in the cytosol. phosphoenolpyruvate carboxykinase, encoded by 290402.34.peg.1019.
- Flavin adenine dinucleotide reduced + Ubiquinone-8 <-> Flavin adenine dinucleotide oxidized + Ubiquinol-8 in the cytosol. succinate dehyrdogenase, no gene assigned.
- Fumarate + Menaquinol 8 -> Menaquinone 8 + Succinate in the cytosol. fumarate reductase, encoded by unknown gene and (g.689.peg.3737 or g.689.peg.1536 or g.689.peg.3071) and unknown genes.
- Flavin adenine dinucleotide oxidized + Succinate <-> Flavin adenine dinucleotide reduced + Fumarate in the cytosol. succinate dehydrogenase (EC 1.3.5.1), encoded by g.689.peg.3071 or g.689.peg.1536 or g.689.peg.3737.
- 2-Demethylmenaquinol 8 + Fumarate -> 2-Demethylmenaquinone 8 + Succinate in the cytosol. fumarate reductase (EC 1.3.99.1), encoded by unknown genes and (g.689.peg.3737 or g.689.peg.3071 or g.689.peg.1536).
- Ubiquinone-8 + Succinate -> Fumarate + Ubiquinol-8 in the cytosol. succinate dehydrogenase (irreversible), encoded by unknown genes and (g.689.peg.3737 or g.689.peg.3071 or g.689.peg.1536) and unknown genes.
- Fumarate + Ubiquinol-8 -> Ubiquinone-8 + Succinate in the cytosol. fumarate reductase, no gene assigned.
- Fumarate + Water <-> (S)-malate(2-) in the cytosol. Fumarase (EC 4.2.1.2), encoded by 290402.34.peg.189 or 290402.34.peg.190.